Arnold2014_WT_cold_Loopless_Cyclic (HAHerrmann/FluxSamplingCol0Fum2): starch degradation
Organism: Arabidopsis thaliana
8 reactions and 10 genes.

1. amylase, EC 3.2.1.1, 3.2.1.2
   H2O, water + Starch, X+5 glucose units -> Starch, X+3 glucose units + Maltose  (chloroplast)
   Genes: AMY3 [AT1G69830] and (BMY3 [AT5G18670] or BAM1 [AT3G23920] or BAM2 [AT4G00490] or CT-BMY [AT4G17090] or BAM5 [AT4G15210] or BAM6 [AT2G32290]) Closed in the default model.

2. disproportionating enzyme, EC 2.4.1.25
   Starch, X+1 glucose units + Maltose -> Glucose + Starch, X+2 glucose units  (chloroplast)
   Genes: DPE1 [AT5G64860] or DPE2 [AT2G40840] Closed in the default model.

3. disproportionating enzyme, EC 2.4.1.25
   Maltose + Starch, X+2 glucose units -> Starch, X+3 glucose units + Glucose  (chloroplast)
   Genes: DPE1 [AT5G64860] or DPE2 [AT2G40840] Closed in the default model.

4. amylase, EC 3.2.1.1, 3.2.1.2
   H2O, water + Starch, X+3 glucose units -> Starch, X+1 glucose units + Maltose  (chloroplast)
   Genes: AMY3 [AT1G69830] and (BMY3 [AT5G18670] or BAM1 [AT3G23920] or BAM2 [AT4G00490] or CT-BMY [AT4G17090] or BAM5 [AT4G15210] or BAM6 [AT2G32290]) Closed in the default model.

5. disproportionating enzyme, EC 2.4.1.25
   2 Starch, X+3 glucose units -> Starch, X+5 glucose units + Glucose  (chloroplast)
   Genes: DPE1 [AT5G64860] or DPE2 [AT2G40840] Closed in the default model.

6. (starch) phosphorylase, EC 3.2.1.1, 2.4.1.1
   Orthophosphate + Starch, X+2 glucose units -> Starch, X+1 glucose units + Glucose 1-phosphate  (chloroplast)
   Genes: AMY3 [AT1G69830] and PHS2 [AT3G46970] Closed in the default model.

7. disproportionating enzyme, EC 2.4.1.25
   Maltose + Starch, X+1 glucose units -> Glucose + Starch, X+2 glucose units  (cytosol)
   Genes: DPE1 [AT5G64860] or DPE2 [AT2G40840] Closed in the default model.

8. (starch) phosphorylase, EC 2.4.1.1
   Starch, X+2 glucose units + Orthophosphate -> Glucose 1-phosphate + Starch, X+1 glucose units  (cytosol)
   Genes: PHS2 [AT3G46970] Closed in the default model.